OptFlux repository model iSS884: Pantothenate and CoA biosynthesis
Organism: an organism that the file does not name
13 reactions and 8 genes.

1. 2,3-Dihydroxy-3-methylbutanoate:NADP+ oxidoreductase (isomerizing)
   H+_H + NADPH_C21H30N7O17P3 + 2-Acetolactate_C5H8O4 → NADP+_C21H29N7O17P3 + 2,3-Dihydroxy-3-methylbutanoate_C5H10O4  (mitochondria)
   Genes: PICST_78299

2. 2,3-Dihydroxy-3-methylbutanoate hydro-lyase
   2,3-Dihydroxy-3-methylbutanoate_C5H10O4 → 3-Methyl-2-oxobutanoic acid_C5H8O3 + H2O_H2O  (mitochondria)
   Genes: PICST_75802

3. ATP:pantothenate 4'-phosphotransferase
   ATP_C10H16N5O13P3 + Pantothenate_C9H17NO5 → D-4'-Phosphopantothenate_C9H18NO8P + ADP_C10H15N5O10P2  (cytosol)
   Genes: PICST_57761

4. (R)-4'-Phosphopantothenate:L-cysteine ligase
   L-Cysteine_C3H7NO2S + D-4'-Phosphopantothenate_C9H18NO8P + ATP_C10H16N5O13P3 → (R)-4'-Phosphopantothenoyl-L-cysteine_C12H23N2O9PS + AMP_C10H14N5O7P + Diphosphate_P2H4O7  (cytosol)
   Genes: PICST_54534

5. N-[(R)-4'-Phosphopantothenoyl]-L-cysteine carboxy-lyase
   (R)-4'-Phosphopantothenoyl-L-cysteine_C12H23N2O9PS → Pantetheine 4'-phosphate_C11H23N2O7PS + CO2_CO2  (cytosol)
   Genes: PICST_62046

6. Dephospho-CoA nucleotidohydrolase
   Pantetheine 4'-phosphate_C11H23N2O7PS + ATP_C10H16N5O13P3 → Diphosphate_P2H4O7 + Dephospho-CoA_C21H35N7O13P2S  (cytosol)

7. ATP:dephospho-CoA 3'-phosphotransferase
   ATP_C10H16N5O13P3 + Dephospho-CoA_C21H35N7O13P2S → ADP_C10H15N5O10P2 + CoA_C21H36N7O16P3S  (cytosol)
   Genes: PICST_41000

8. CoA:apo-[acyl-carrier-protein] pantetheinephosphotransferase
   Apo-[acyl-carrier-protein] + CoA_C21H36N7O16P3S → Acyl-carrier protein_HSR + Adenosine 3',5'-bisphosphate_C10H15N5O10P2  (cytosol)

9. [Acyl-carrier-protein] 4'-pantetheine-phosphohydrolase
   Acyl-carrier protein_HSR + H2O_H2O → Apo-[acyl-carrier-protein] + Pantetheine 4'-phosphate_C11H23N2O7PS  (cytosol)

10. ATP:pantothenate 4'-phosphotransferase
   ATP_C10H16N5O13P3 + Pantothenate_C9H17NO5 → D-4'-Phosphopantothenate_C9H18NO8P + ADP_C10H15N5O10P2  (cytosol)
   Genes: PICST_57761

11. ATP:pantothenate 4'-phosphotransferase
   ATP_C10H16N5O13P3 + Pantothenate_C9H17NO5 → D-4'-Phosphopantothenate_C9H18NO8P + ADP_C10H15N5O10P2  (cytosol)
   Genes: PICST_57761

12. 5,10-Methylenetetrahydrofolate:3-methyl-2-oxobutanoate
   H2O_H2O + 3-Methyl-2-oxobutanoic acid_C5H8O3 + 5,10-Methylenetetrahydrofolate_C20H23N7O6 → 2-Dehydropantoate_C6H10O4 + Tetrahydrofolate_C19H23N7O6  (cytosol)
   Genes: PICST_38073

13. (R)-Pantoate:NADP+ 2-oxidoreductase
   NADPH_C21H30N7O17P3 + 2-Dehydropantoate_C6H10O4 + H+_H → NADP+_C21H29N7O17P3 + (R)-Pantoate_C6H12O4  (cytosol)
   Genes: PICST_54699